One subsystem of bg11-EX_photon_e:478.046-treatment_7h_40.5Context_Model (extrevaro/e-merlin), a genome-scale metabolic model of an organism or community that the file does not name: 5 reactions and 5 genes.
The model file names no subsystems; reactions are grouped by the subsystem or pathway that their identifiers have in BiGG, VMH, KEGG or MetaCyc, so a group may be only a fragment of its pathway.

1. Acetate kinase, EC 2.7.2.1, 2.7.2.15
   ATP C10H12N5O13P3 + Acetate <-> ADP C10H12N5O10P2 + Acetyl phosphate  (cytosol)
   Genes: SGL_RS05025

2. Phosphotransacetylase, EC 2.3.1.8
   Acetyl-CoA + Phosphate <-> CoA + Acetyl phosphate  (cytosol)
   Genes: SGL_RS07720

3. Acetyl-CoA synthetase, EC 6.2.1.1
   ATP C10H12N5O13P3 + CoA + Acetate -> Diphosphate + Acetyl-CoA + AMP C10H12N5O7P  (cytosol)
   Genes: SGL_RS15030

4. D-Lactaldehyde NAD+ oxidoreductase (glutathione-formylating)
   NAD+ + Reduced glutathione + D-Lactaldehyde <-> H+ + NADH + (R)-S-Lactoylglutathione  (cytosol)
   Genes: SGL_RS04900

5. D-lactate dehydrogenase, EC 1.1.1.28
   NAD+ + D-Lactate <-> H+ + NADH + Pyruvate  (cytosol)
   Genes: SGL_RS17385

Genes: SGL_RS05025, SGL_RS15030, SGL_RS04900, SGL_RS17385, SGL_RS07720

Subsystem: Pyruvate metabolism